akk_GCF_018847135.1 (Zhangjyfree/fast-mic-manuscript): GDP-mannose biosynthesis
Organism: an organism or community that the file does not name
5 reactions and 2 genes.

reaction | equation | compartment | EC | gene rule | PMID
D-glucose-6-phosphate aldose-ketose-isomerase | D-glucose-6-phosphate <-> D-fructose-6-phosphate | cytosol | 5.3.1.9 | NZ_CP072025_1_2215 | -
beta-D-Glucose 6-phosphate ketol-isomerase | beta-D-Glucose 6-phosphate <-> D-fructose-6-phosphate | cytosol | 5.3.1.9 | NZ_CP072025_1_2215 | -
D-Mannose 6-phosphate 1,6-phosphomutase | D-mannose-6-phosphate <-> D-Mannose1-phosphate | cytosol | 5.4.2.8 | NZ_CP072025_1_184 | -
alpha-D-Glucose 6-phosphate ketol-isomerase | D-glucose-6-phosphate <-> beta-D-Glucose 6-phosphate | cytosol | 5.3.1.9 | NZ_CP072025_1_2215 | -
alpha-D-Glucose 6-phosphate ketol-isomerase | 6-O-phosphonato-alpha-D-glucopyranose <-> 6-O-phosphonato-beta-D-fructofuranose | cytosol | 5.3.1.9 | NZ_CP072025_1_2215 | -